Miscellaneous in Klebsiella pneumoniae UHKPC57
Subsystem of AGORA2 Klebsiella pneumoniae UHKPC57, a genome-scale metabolic model of Klebsiella pneumoniae UHKPC57, version 2.01. It holds 17 reactions and 44 genes.
Reactions are grouped by the subsystem they have in other AGORA2 strains.

reaction | equation | compartment | EC | gene rule | PMID
AAPAT: ADP:alpha-D-aldose-1-phosphate adenylyltransferase | ADP + beta-L-Aldose 1-phosphate <-> ADP-aldose + phosphate | cytoplasm | - | WP_004181094.1 | -
AMDH: Amide hydrolase | Amide + H2O <-> R total + Ammonium | cytoplasm | - | WP_004177969.1 or HK60_RS18460 or HK60_RS00475 | -
CSDPGS: cyclic 2,3-diphosphoglycerate synthase | 2,3-bisphosphonato-D-glycerate(5-) + ATP + H+ <-> ADP + Cyclic 2,3-bisphospho-D-glycerate + phosphate | cytoplasm | - | WP_004181093.1 or HK60_RS17155 | -
GLYALDPP: D-Glyceraldehyde 3-phosphate phosphatase | L-arginine + Glyceraldehyde 3-phosphate <-> H+ + L-N2-(2-Carboxyethyl)arginine + phosphate | cytoplasm | - | WP_002918382.1 or HK60_RS15050 | -
H2CO3D: Carboxylic Acid Dissociation | CO2 + H2O <-> H+ + Bicarbonate | cytoplasm | 4.2.1.1 | HK60_RS13250 or WP_002907811.1 or HK60_RS09495 or HK60_RS08465 or WP_004178402.1 or WP_002888821.1 | -
HMR_9492: Peptidylproline Cis-Trans-Isomerase | Peptidylproline-(Omega=0) <-> Peptidylproline-(Omega=180) | cytoplasm | 5.2.1.8 | WP_004213767.1 or WP_002920140.1 | -
HMR_9522: Aminoacyl-tRNA Aminoacylhydrolase | N-Substituted-Aminoacyl-tRNA + H2O -> N-Substituted-Amino-Acid + tRNA | cytoplasm | 3.1.1.29 | HK60_RS04295 | -
HMR_9532: Peptide-L-Aspartate, 2-Oxoglutarate:Oxygen Oxidoreductase (3-Hydroxylating) | Peptide-L-Aspartate + 2-Oxoglutarate + O2 -> Peptide-3-Hydroxy-L-Aspartate + CO2 + Succinate | cytoplasm | 1.14.11.16 | HK60_RS05780 or WP_004179258.1 or WP_004188912.1 | -
HMR_9801: GTP:5-Hydroxy-L-Lysine O-Phosphotransferase | GTP + erythro-5-hydroxy-L-lysinium(1+) <-> 5-phosphonooxy-L-lysine + GDP | cytoplasm | 2.7.1.81 | WP_002913833.1 | -
OACL: 2-Oxo-acid carboxy-lyase | 2-Oxocarboxylate + H+ <-> Aldehyde + CO2 | cytoplasm | - | HK60_RS10220 | -
POHNADOR: primary_alcohol:NAD+ oxidoreductase | Primary alcohol + NAD+ <-> Aldehyde + H+ + NADH | cytoplasm | - | WP_004178400.1 or WP_004179846.1 or WP_004179774.1 or HK60_RS0127680 or HK60_RS13260 or HK60_RS00315 or WP_020324671.1 or WP_004151585.1 or HK60_RS23940 or HK60_RS17635 or WP_014906811.1 or HK60_RS24730 or HK60_RS25495 or HK60_RS02860 | -
OHNADOR: alcohol:NAD+ oxidoreductase | 2-Hydroxymethylnaphthalene + NAD+ <-> 2-Naphthaldehyde + H+ + NADH | cytoplasm | - | WP_014906811.1 or HK60_RS24730 or HK60_RS02860 or HK60_RS25495 or HK60_RS23940 or HK60_RS17635 or HK60_RS13260 or HK60_RS0127680 or WP_004151585.1 or WP_020324671.1 or HK60_RS00315 or WP_004178400.1 or WP_004179774.1 or WP_004179846.1 | -
OHOR: alcohol:NAD+ oxidoreductase | 1-Hydroxymethylnaphthalene + NAD+ <-> 1-Naphthaldehyde + H+ + NADH | cytoplasm | - | WP_020324671.1 or WP_004151585.1 or HK60_RS00315 or HK60_RS13260 or HK60_RS0127680 or WP_004179774.1 or WP_004179846.1 or WP_004178400.1 or HK60_RS02860 or HK60_RS25495 or WP_014906811.1 or HK60_RS24730 or HK60_RS17635 or HK60_RS23940 | -
OPMEPH: Orthophosphoric-monoester phosphohydrolase (alkaline optimum) | H2O + Phosphate monoester <-> H+ + alcohol + phosphate | cytoplasm | - | WP_004151530.1 or WP_004212174.1 | -
PDT: NAD+:peptide-diphthamide N-(ADP-D-ribosyl)transferase | NAD+ + Peptide diphthamide <-> H+ + Nicotinamide + Peptide N-(ADP-D-ribosyl)diphthamide | cytoplasm | - | WP_004178548.1 or HK60_RS19670 | -
PRDX: Peroxidase (Multiple Substrates) | Hydrogen peroxide + methanol -> formaldehyde + 2 H2O | cytoplasm | 1.11.1.21, 1.11.1.6, 1.11.1.7 | HK60_RS12515 or HK60_RS03485 or WP_020323769.1 or WP_004179304.1 or HK60_RS12515 | -
SOHOR: Secondary_alcohol:NAD+ oxidoreductase | Secondary alcohol + NAD+ <-> H+ + Ketone + NADH | cytoplasm | - | WP_004151585.1 or WP_020324671.1 or HK60_RS00315 or HK60_RS13260 or HK60_RS0127680 or WP_004179774.1 or WP_004179846.1 or WP_004178400.1 or HK60_RS02860 or HK60_RS25495 or HK60_RS24730 or WP_014906811.1 or HK60_RS23940 or HK60_RS17635 | -